One subsystem of 1338 (emmaatlls/git_repository_emma), a genome-scale metabolic model of an organism or community that the file does not name: 5 reactions and 1 gene.
The model file names no subsystems; reactions are grouped by the subsystem or pathway that their identifiers have in BiGG, VMH, KEGG or MetaCyc, so a group may be only a fragment of its pathway.

- 4-Hydroxyphenylacetate + FADH2 + O2 -> 3-4-Dihydroxyphenylacetate + FAD + H2O in the cytosol. 4 hydroxyphenylacetate 3 monooxygenase FADH2 (EC 1.14.14.9), no gene assigned.
- 3-4-Dihydroxyphenylacetate + O2 -> 2-Hydroxy-5-carboxymethylmuconate-Semialdehyde + H+ in the cytosol. 3 4 dihydroxyphenylacetate 2 3 dioxygenase (EC 1.13.11.15), no gene assigned.
- 2-Hydroxy-5-carboxymethylmuconate-Semialdehyde + H2O + NAD+ -> 5-Carboxymethyl-2-hydroxymuconate + 2 H+ + NADH in the cytosol. 4 carboxy 2 hydroxymuconate 6 semialdehyde dehydrogenase (EC 1.1.1.312, 1.2.1.60), no gene assigned.
- 5-Carboxymethyl-2-hydroxymuconate -> 5-Carboxy-2-oxohept-3-enedioate in the cytosol. 5 carboxymethyl 2 hydroxymuconate delta isomerase (EC 5.3.3.10), no gene assigned.
- 5-Carboxy-2-oxohept-3-enedioate + H+ -> 2-Hydroxyhepta-2-4-dienedioate + CO2 in the cytosol. 5 carboxy 2 oxohept 3 enedioate decarboxylation, encoded by JHFHOD_01771.

Subsystem: 4 hydroxyphenylacetate catabolism